Cardiolipin Biosynthesis CL(15:0/a-15:0/19:0/a-21:0) (SMP0662913)

Organism: Rattus norvegicus
Category: Metabolite Pathway / Metabolic
Propagated by homology from SMP0222399

Summary
Cardiolipin (CL) is an important component of the inner mitochondrial membrane where it constitutes about 20% of the total lipid composition. It is essential for the optimal function of numerous enzymes that are involved in mitochondrial energy metabolism (Wikipedia). Cardiolipin biosynthesis occurs mainly in the mitochondria, but there also exists an alternative synthesis route for CDP-diacylglycerol that takes place in the endoplasmic reticulum. This second route may supplement this pathway. All membrane-localized enzymes are coloured dark green in the image. First, dihydroxyacetone phosphate (or glycerone phosphate) from glycolysis is used by the cytosolic enzyme glycerol-3-phosphate dehydrogenase [NAD(+)] to synthesize sn-glycerol 3-phosphate. Second, the mitochondrial outer membrane enzyme glycerol-3-phosphate acyltransferase esterifies an acyl-group to the sn-1 position of sn-glycerol 3-phosphate to form 1-acyl-sn-glycerol 3-phosphate (lysophosphatidic acid or LPA). Third, the enzyme 1-acyl-sn-glycerol-3-phosphate acyltransferase converts LPA into phosphatidic acid (PA or 1,2-diacyl-sn-glycerol 3-phosphate) by esterifying an acyl-group to the sn-2 position of the glycerol backbone. PA is then transferred to the inner mitochondrial membrane to continue cardiolipin synthesis. Fourth, magnesium-dependent phosphatidate cytidylyltransferase catalyzes the conversion of PA into CDP-diacylglycerol. Fifth, CDP-diacylglycerol--glycerol-3-phosphate 3-phosphatidyltransferase synthesizes phosphatidylglycerophosphate (PGP). Sixth, phosphatidylglycerophosphatase and protein-tyrosine phosphatase dephosphorylates PGP to form phosphatidylglycerol (PG). Last, cardiolipin synthase catalyzes the synthesis of cardiolipin by transferring a phosphatidyl group from a second CDP-diacylglycerol to PG. It requires a divalent metal cation cofactor.

References
PMID 15057822, PMID 22673903, PMID 15489334, PMID 15632090